Lactobacillus casei LcA strain Actimel (Tjmoutinho/Lactobacillus): Citrate cycle (TCA cycle)
Organism: Lacticaseibacillus casei LcA
3 reactions and 2 genes.
The model file names no subsystems; reactions are grouped by the subsystem or pathway that their identifiers have in BiGG, VMH, KEGG or MetaCyc, so a group may be only a fragment of its pathway.

reaction | equation | compartment | EC | gene rule | PMID
rxn00799_c: (S)-malate hydro-lyase (fumarate-forming) | L-Malate <=> H2O + Fumarate | cytosol | 4.2.1.2 | 1312920_._5_._peg_._2604 | -
rxn02376_c: 3-Carboxy-1-hydroxypropyl-ThPP:lipoamde | Lipoamide + 3-Carboxy-1-hydroxypropyl-ThPP <=> TPP + S-Succinyldihydrolipoamide | cytosol | 1.2.4.2 | 1312920_._5_._peg_._513 | -
rxn00441_c: 2-Oxoglutarate:Thiamin diphosphate 2-oxidoreductase(decarboxylating | 2-Oxoglutarate + TPP + H+ => CO2 + 3-Carboxy-1-hydroxypropyl-ThPP | cytosol | 1.2.4.2 | 1312920_._5_._peg_._513 | -